One subsystem of Escherichia coli str. K-12 substr. MG1655 (brsynth/galaxytools), a genome-scale metabolic model of Escherichia coli str. K-12 substr. MG1655: 14 reactions and 27 genes.

- ATP + GTP + H2O + Sulfate → Adenosine 5'-phosphosulfate + GDP + Phosphate + Diphosphate in the cytosol. Sulfate adenyltransferase (EC 2.7.7.4), encoded by cysD and cysN.
- Adenosine 5'-phosphosulfate + ATP → ADP + H+ + 3'-Phosphoadenylyl sulfate in the cytosol. Adenylyl-sulfate kinase (EC 2.7.1.25), encoded by cysC.
- 3'-Phosphoadenylyl sulfate + Reduced thioredoxin → 2 H+ + Adenosine 3',5'-bisphosphate + Sulfite + Oxidized thioredoxin in the cytosol. Phosphoadenylyl-sulfate reductase (thioredoxin) (EC 1.8.4.8), encoded by (trxC and cysH) or (trxA and cysH).
- H2O + Adenosine 3',5'-bisphosphate → AMP + Phosphate in the cytosol. 3',5'-bisphosphate nucleotidase (EC 3.1.3.7, 3.1.3.97), encoded by cysQ.
- 5 H+ + 3 NADPH + Sulfite → 3 H2O + Hydrogen sulfide + 3 NADP+ in the cytosol. Sulfite reductase (NADPH2) (EC 1.8.1.2), encoded by cysJ and cysI.
- O-Acetyl-L-serine + Hydrogen sulfide → Acetate + L-Cysteine + H+ in the cytosol. Cysteine synthase (EC 2.5.1.47, 2.5.1.65), encoded by cysM or cysK.
- L-Cysteine + H2O → Hydrogen sulfide + Ammonium + Pyruvate in the cytosol. Cysteine Desulfhydrase (EC 4.4.1.1, 4.4.1.28, 4.4.1.8), encoded by metC or tnaA.
- 2-Oxoglutarate + L-Cysteine → L-Glutamate + Mercaptopyruvate in the cytosol. Cysteine transaminase (EC 2.6.1.1, 2.6.1.3), encoded by aspC.
- Hydrogen cyanide + Mercaptopyruvate → H+ + Pyruvate + Thiocyanate in the cytosol. 3-mercaptopyruvate sulfurtransferase (EC 2.8.1.2), encoded by sseA.
- Glutaredoxin (reduced) + 3'-Phosphoadenylyl sulfate → Glutaredoxin (oxidized) + 2 H+ + Adenosine 3',5'-bisphosphate + Sulfite in the cytosol. Phosphoadenylyl-sulfate reductase (glutaredoxin) (EC 1.8.4.8), encoded by (grxB and cysH) or (grxC and cysH) or (grxA and cysH) or (grxD and cysH).
- Acetyl-CoA + L-Serine ⇌ O-Acetyl-L-serine + CoA in the cytosol. Serine O-acetyltransferase (EC 2.3.1.30), encoded by cysE.
- Cys Gly + H2O → L-Cysteine + Glycine in the cytosol. Alanyl aminopeptidase (cys-gly) (EC 3.4.11.1, 3.4.11.2, 3.4.11.23, 3.4.13.-, 3.4.13.18), encoded by pepB or pepN or pepA or pepD.
- 3-Sulfino-L-alanine + 2 H+ → L-Alanine + Sulfur dioxide in the cytosol. L-cysteine sulfinic acid desulfurase (EC 4.1.1.12, 4.4.1.1), encoded by csdA or sufS.
- D-Cysteine + H2O → Hydrogen sulfide + Ammonium + Pyruvate in the cytosol. D-cysteine desulfhydrase (EC 4.4.1.15), encoded by dcyD.

Genes: metC, tnaA, cysD, cysN, cysE, cysM, cysK, cysQ, trxC, cysH, trxA, cysJ, cysI, cysC, sseA, pepB, pepN, pepA, pepD, grxB, grxC, grxA, grxD, csdA, sufS, dcyD, aspC

Subsystem: Cysteine Metabolism